Published model iMM904: Reactions with no subsystem
Organism: Saccharomyces cerevisiae S288C
33 reactions and 38 genes.

1. ADP ribose 2 3 cyclic phosphodiesterase
   2 3 Cyclic AMP + H2O + H → Adenosine 2 phosphate  (cytosol)
   Genes: CPD1

2. acetyl CoA C acetyltransferase
   2 Acetyl CoA → Acetoacetyl CoA + CoA  (cytosol)
   Genes: ERG10

3. acetyl CoA carboxylase reversible reaction
   Acetyl CoA + ATP + Bicarbonate ⇌ ADP + H + Malonyl CoA + Phosphate  (cytosol)
   Genes: ACC1

4. trans aconitate 3 methyltransferase
   trans Aconitate + S Adenosyl L methionine → E 3 carboxyl 2 pentenedioate 5 methyl ester + S Adenosyl L homocysteine  (cytosol)
   Genes: TMT1

5. alcohol dehydrogenase forward rxn ethanol acetaldehyde
   Ethanol + NAD+ → Acetaldehyde + H + Nicotinamide adenine dinucleotide reduced  (cytosol)
   Genes: ADH2

6. aldehyde dehydrogenase phenylacetaldehyde NAD
   H2O + NAD+ + Phenylacetaldehyde → 2 H + Nicotinamide adenine dinucleotide reduced + Phenylacetic acid  (cytosol)
   Genes: ALD2 or ALD3

7. allantoinase reversible reaction
   Allantoin + H2O ⇌ Allantoate + H  (cytosol)
   Genes: DAL1

8. Ap4A hydrolase reversible
   P1 P4 Bis 5 adenosyl tetraphosphate + H2O ⇌ 2 ADP + 2 H  (cytosol)
   Genes: HNT2

9. Ceramide 1 hydroxylase 24C
   Ceramide 1 Sphinganinen C240 + H + Nicotinamide adenine dinucleotide phosphate reduced + O2 → Ceramide 2 Phytosphingosinen C240 + H2O + NADP+  (cytosol)
   Genes: SUR2

10. Ceramide 1 hydroxylase 26C
   Ceramide 1 Sphinganinen C260 + H + Nicotinamide adenine dinucleotide phosphate reduced + O2 → Ceramide 2 Phytosphingosinen C260 + H2O + NADP+  (cytosol)
   Genes: SUR2

11. Ceramide 2 synthase 24C
   Ceramide 1 Sphinganinen C240 + H + Nicotinamide adenine dinucleotide phosphate reduced + O2 → Ceramide 2 Sphinganinen C240OH + H2O + NADP+  (cytosol)
   Genes: SCS7

12. Ceramide 2 synthase 26C
   Ceramide 1 Sphinganinen C260 + H + Nicotinamide adenine dinucleotide phosphate reduced + O2 → Ceramide 2 Sphinganinen C260OH + H2O + NADP+  (cytosol)
   Genes: SCS7

13. dethiobiotin synthase
   ATP + CO2 + 7 8 Diaminononanoate ⇌ ADP + Dethiobiotin + 3 H + Phosphate  (cytosol)
   Genes: BIO4

14. dihydrofolate reductase irreversible
   7 8 Dihydrofolate + H + Nicotinamide adenine dinucleotide phosphate reduced → NADP+ + 5 6 7 8 Tetrahydrofolate  (cytosol)
   Genes: DFR1

15. fatty acyl ACP hydrolase
   H2O + Myristoyl ACP n C140ACP ⇌ acyl carrier protein + H + tetradecanoate n C140  (cytosol)
   Genes: FAS1 and FAS2

16. fatty acyl ACP hydrolase
   H2O + cis tetradec 7 enoyl acyl carrier protein n C141 ⇌ acyl carrier protein + H + tetradecenoate n C141  (cytosol)
   Genes: FAS1 and FAS2

17. L glutamate 5 semialdehyde dehydratase reversible
   L Glutamate 5 semialdehyde ⇌ 1 Pyrroline 5 carboxylate + H2O + H  (cytosol)

18. glutamate dehydrogenase NADP
   2 Oxoglutarate + H + Nicotinamide adenine dinucleotide phosphate reduced + Ammonium → L Glutamate + H2O + NADP+  (cytosol)
   Genes: GDH1 or GDH3

19. biomass_SC5_notrace
   1.1348 1 3 beta D Glucan + 0.4588 L Alanine + 0.046 AMP + 0.1607 L Arginine + 0.1017 L Asparagine + 0.2975 L Aspartate + 59.276 ATP + 0.0447 CMP + 0.0066 L Cysteine + 0.0036 dAMP + 0.0024 dCMP + 0.0024 dGMP + 0.0036 dTMP + 0.0007 Ergosterol + 0.1054 L Glutamine + 0.3018 L Glutamate + 0.2904 Glycine + 0.5185 glycogen + 0.046 GMP + 59.276 H2O + 0.0663 L Histidine + 0.1927 L Isoleucine + 0.2964 L Leucine + 0.2862 L Lysine + 0.8079 Mannan + 0.0507 L Methionine + 6e-06 Phosphatidate yeast specific + 6e-05 Phosphatidylcholine yeast specific + 4.5e-05 phosphatidylethanolamine yeast specific + 0.1339 L Phenylalanine + 0.1647 L Proline + 1.7e-05 phosphatidylserine yeast specific + 5.3e-05 phosphatidyl 1D myo inositol yeast specific + 0.00099 Riboflavin + 0.1854 L Serine + 0.02 Sulfate + 0.1914 L Threonine + 0.0234 Trehalose + 6.6e-05 triglyceride yeast specific + 0.0284 L Tryptophan + 0.102 L Tyrosine + 0.0599 UMP + 0.2646 L Valine + 0.0015 zymosterol → 59.276 ADP + 58.7 H + 59.305 Phosphate  (cytosol)

20. glutathione oxidoreductase
   Oxidized glutathione + H + Nicotinamide adenine dinucleotide phosphate reduced → 2 Reduced glutathione + NADP+  (cytosol)
   Genes: (GLR1 and GRX2) or (GLR1 and GRX1) or (GLR1 and GRX3) or (GLR1 and GRX4)

21. homoserine dehydrogenase NADP irreversible
   L Aspartate 4 semialdehyde + H + Nicotinamide adenine dinucleotide phosphate reduced → L Homoserine + NADP+  (cytosol)
   Genes: HOM6

22. nicotinamidase reversible
   H2O + Nicotinamide ⇌ Nicotinate + Ammonium  (cytosol)
   Genes: PNC1

23. nicotinate nucleotide adenylyltransferase
   ATP + H + Nicotinate D ribonucleotide → Deamino NAD + Diphosphate  (cytosol)
   Genes: NMA1

24. ornithine carbamoyltransferase irreversible
   Carbamoyl phosphate + Ornithine → L Citrulline + H + Phosphate  (cytosol)
   Genes: ARG3

25. pyruvate dehydrogenase dihydrolipoamide dehydrogenase
   Dihydrolipoamide + NAD+ → H + Lipoamide + Nicotinamide adenine dinucleotide reduced  (mitochondria)
   Genes: KGD1 and KGD2 and LPD1

26. 1 5 phosphoribosyl 5 5 phosphoribosylamino methylideneamino imidazole 4 carboxamide isomerase irreversible
   1 5 Phosphoribosyl 5 5 phosphoribosylamino methylideneaminoimidazole 4 carboxamide → 5 5 phospho 1 deoxyribulos 1 ylamino methylideneamino 1 5 phosphoribosyl imidazole 4 carboxamide  (cytosol)
   Genes: HIS6

27. 3 phosphoshikimate 1 carboxyvinyltransferase irreversible
   Phosphoenolpyruvate + Shikimate 5 phosphate → 5 O 1 Carboxyvinyl 3 phosphoshikimate + Phosphate  (cytosol)
   Genes: ARO1

28. shikimate dehydrogenase
   3 Dehydroshikimate + H + Nicotinamide adenine dinucleotide phosphate reduced → NADP+ + Shikimate  (cytosol)
   Genes: ARO1

29. hydrogen peroxide reductase thioredoxin mitochondrial, EC 1.11.1.15, 1.11.1.16
   Hydrogen peroxide + Reduced thioredoxin ⇌ 2 H2O + Oxidized thioredoxin  (mitochondria)
   Genes: PRX1 and TRX3

30. Thioredoxin nuclear irreversible, EC 1.11.1.15, 1.11.1.16
   Hydrogen peroxide + Reduced thioredoxin → 2 H2O + Oxidized thioredoxin  (nucleus)
   Genes: (DOT5 and TRX1) or (DOT5 and TRX2)

31. hydrogen peroxide reductase thioredoxin peroxisomal, EC 1.11.1.15, 1.11.1.16
   Hydrogen peroxide + Reduced thioredoxin ⇌ 2 H2O + Oxidized thioredoxin  (peroxisome)
   Genes: (AHP1 and TRX1) or (AHP1 and TRX2)

32. thiamine phosphate kinase
   ATP + Thiamin monophosphate ⇌ ADP + Thiamine diphosphate  (cytosol)

33. Ureidoglycolate hydrolase
   H2O + 2 H + Ureidoglycolate ⇌ CO2 + Glyoxylate + 2 Ammonium  (cytosol)
   Genes: DAL3